BiGGr 562_45686: Methionine Metabolism
Organism: Escherichia coli (genome 562.45686)
14 reactions and 10 genes.
The model file names no subsystems; reactions are grouped by the subsystem or pathway that their identifiers have in BiGG, VMH, KEGG or MetaCyc, so a group may be only a fragment of its pathway.

- L-homoserine + succinyl-CoA(5-) -> coenzyme A(4-) + O-succinyl-L-homoserinate(1-) in the cytosol. homoserine O-succinyltransferase (EC 2.3.1.46), encoded by BEMMPKNA_04082.
- acetyl-CoA(4-) + L-methionine <-> N-acetyl-L-methionine(1-) + coenzyme A(4-) + hydron in the cytosol. L-amino acid N-acyltransferase, encoded by BEMMPKNA_02292.
- L-cysteine zwitterion + O-succinyl-L-homoserinate(1-) -> L-cystathionine + hydron + succinate(2-) in the cytosol. O-succinylhomoserine lyase (L-cysteine) (EC 2.5.1.48), encoded by BEMMPKNA_04154.
- L-cystathionine + water -> L-homocysteine zwitterion + ammonium + pyruvate in the cytosol. cystathionine b-lyase (EC 4.4.1.8), encoded by BEMMPKNA_00719 or BEMMPKNA_02102.
- (S)-S-adenosyl-L-methionine + L-homocysteine zwitterion -> S-adenosyl-L-homocysteine zwitterion + hydron + L-methionine in the cytosol. homocysteine S-methyltransferase (EC 2.1.1, 2.1.1.10), encoded by GAP.
- S-adenosyl-L-homocysteine zwitterion + water -> adenine + S-(5-deoxy-D-ribos-5-yl)-L-homocysteine in the cytosol. S-adenosylhomocysteine nucleosidase (EC 3.2.2.9), encoded by BEMMPKNA_03544.
- S-(5-deoxy-D-ribos-5-yl)-L-homocysteine -> (S)-4,5-dihydroxypentane-2,3-dione + L-homocysteine zwitterion in the cytosol. S-ribosylhomocysteine cleavage enzyme (EC 4.4.1.21), encoded by BEMMPKNA_01002.
- ATP(4-) + (S)-4,5-dihydroxypentane-2,3-dione -> ADP(3-) + (2S)-2-hydroxy-3,4-diketopentyl phosphate(2-) + hydron in the cytosol. autoinducer-2 kinase, encoded by BEMMPKNA_02227.
- (S)-4,5-dihydroxypentane-2,3-dione -> (2R,4S)-2-methyl-2,4-dihydroxydihydrofuran-3-one in the cytosol. 4,5-dihydroxy-2,3-pentanedione cyclization (spontaneous), spontaneous (no gene).
- water + (2R,4S)-2-methyl-2,4-dihydroxydihydrofuran-3-one -> (2R,4S)-2-methyltetrahydrofuran-2,3,3,4-tetrol in the cytosol. (2R,4S)-2-methyl-2,3,3,4-tetrahydroxytetrahydrofuran synthesis (spontaneous), spontaneous (no gene).
- L-homocysteine zwitterion + S-methyl-L-methionine -> hydron + 2 L-methionine in the cytosol. Homocysteine Methyltransferase (EC 2.1.1.10), encoded by GAP.
- ATP(4-) + water + L-methionine -> (S)-S-adenosyl-L-methionine + hydrogenphosphate + diphosphate(3-) in the cytosol. methionine adenosyltransferase (EC 2.5.1.6), encoded by BEMMPKNA_00776.
- hydrogen peroxide + L-methionine -> water + L-methionine (S)-S-oxide in the cytosol. methionine oxidation (spontaneous), spontaneous (no gene).
- hydrogen peroxide + L-methionine -> water + L-methionine (R)-S-oxide in the cytosol. methionine oxidation 2 (spontaneous), spontaneous (no gene).

Genes: BEMMPKNA_04082, BEMMPKNA_01002, BEMMPKNA_00776, BEMMPKNA_03544, BEMMPKNA_00719, BEMMPKNA_02102, BEMMPKNA_04154, BEMMPKNA_02227, BEMMPKNA_02292, GAP